Isoleucine degradation|Acetyl-CoA fermentation to Butyrate|Valine degradation|n-Phenylalkanoic acid degradation|Polyhydroxybutyrate metabolism in an organism or community that the file does not name
Subsystem of MEint10152Balanced (celawson87/reverseEcology), a genome-scale metabolic model of an organism or community that the file does not name. It holds 10 reactions and 4 genes.

1. (2S,3S)-3-hydroxy-2-methylbutanoyl-CoA:NAD+ oxidoreductase (rxn02933), EC 1.1.1.35, 1.1.1.178
   NAD + 2-methyl-3-hydroxy-butyryl-CoA ⇌ H+ + NADH + 2-Methylacetoacetyl-CoA  (cytoplasm)
   Genes: (kb|g.236126.CDS.1170 or kb|g.236126.CDS.1423) and kb|g.236126.CDS.1170

2. (S)-3-hydroxyacyl-CoA:NAD+ oxidoreductase (rxn04750), EC 1.1.1.35
   NAD + (3S)-3-Hydroxyadipyl-CoA ⇌ H+ + NADH + 3-Oxoadipyl-CoA  (cytoplasm)
   Genes: (kb|g.236126.CDS.1170 or kb|g.236126.CDS.1423) and kb|g.236126.CDS.1170

3. (S)-Hydroxydecanoyl-CoA:NAD+ oxidoreductase (rxn03244), EC 1.1.1.35, 1.1.1.211
   NAD + (S)-Hydroxydecanoyl-CoA ⇌ H+ + NADH + 3-Oxodecanoyl-CoA  (cytoplasm)
   Genes: (kb|g.236126.CDS.1170 or kb|g.236126.CDS.1423) and kb|g.236126.CDS.1170

4. (S)-3-Hydroxybutanoyl-CoA:NAD+ oxidoreductase (rxn01451), EC 1.1.1.35, 1.1.1.211
   NAD + (S)-3-Hydroxybutyryl-CoA ⇌ H+ + NADH + Acetoacetyl-CoA  (cytoplasm)
   Genes: (kb|g.236126.CDS.1170 or kb|g.236126.CDS.1423) and kb|g.236126.CDS.1170

5. (S)-3-Hydroxyhexadecanoyl-CoA:NAD+ oxidoreductase (rxn03239), EC 1.1.1.35, 1.1.1.211
   NAD + (S)-3-Hydroxyhexadecanoyl-CoA ⇌ H+ + NADH + 3-Oxopalmitoyl-CoA  (cytoplasm)
   Genes: (kb|g.236126.CDS.1170 or kb|g.236126.CDS.1423) and kb|g.236126.CDS.1170

6. (S)-Hydroxyoctanoyl-CoA:NAD+ oxidoreductase (rxn03246), EC 1.1.1.35, 1.1.1.211
   NAD + (S)-Hydroxyoctanoyl-CoA ⇌ H+ + NADH + 3-Oxooctanoyl-CoA  (cytoplasm)
   Genes: (kb|g.236126.CDS.1170 or kb|g.236126.CDS.1423) and kb|g.236126.CDS.1170

7. (S)-3-Hydroxydodecanoyl-CoA:NAD+ oxidoreductase (rxn03242), EC 1.1.1.35, 1.1.1.211
   NAD + (S)-3-Hydroxydodecanoyl-CoA ⇌ H+ + NADH + 3-Oxododecanoyl-CoA  (cytoplasm)
   Genes: (kb|g.236126.CDS.1170 or kb|g.236126.CDS.1423) and kb|g.236126.CDS.1170

8. 3-Hydroxy-2-methylpropanoate:NAD+ oxidoreductase (rxn01480), EC 1.1.1.31, 1.1.1.35
   NAD + 3-Hydroxyisobutyrate ⇌ H+ + NADH + 3-Oxo-2-methylpropanoate  (cytoplasm)
   Genes: (kb|g.236126.CDS.1673 or kb|g.236126.CDS.167) or (kb|g.236126.CDS.1170 or kb|g.236126.CDS.1423)

9. (S)-Hydroxyhexanoyl-CoA:NAD+ oxidoreductase (rxn03249), EC 1.1.1.35, 1.1.1.211
   NAD + (S)-Hydroxyhexanoyl-CoA ⇌ H+ + NADH + 3-Oxohexanoyl-CoA  (cytoplasm)
   Genes: (kb|g.236126.CDS.1170 or kb|g.236126.CDS.1423) and kb|g.236126.CDS.1170

10. (S)-3-Hydroxytetradecanoyl-CoA:NAD+ oxidoreductase (rxn06777), EC 1.1.1.35, 1.1.1.211
   NAD + (S)-3-Hydroxytetradecanoyl-CoA ⇌ H+ + NADH + 3-Oxotetradecanoyl-CoA  (cytoplasm)
   Genes: (kb|g.236126.CDS.1170 or kb|g.236126.CDS.1423) and kb|g.236126.CDS.1170

Genes: kb|g.236126.CDS.1170, kb|g.236126.CDS.1423, kb|g.236126.CDS.1673, kb|g.236126.CDS.167